glycogen biosynthesis III (from alpha-maltose 1-phosphate) in an organism or community that the file does not name
Subsystem of Coprosoma_intestinipullorum_corn_gapFilled_adapted (ParkinsonLab/Chicken_microbiome), a genome-scale metabolic model of an organism or community that the file does not name. It holds 5 reactions and 1 gene.

1. alpha-D-Glucose 1-phosphate 1,6-phosphomutase (rxn00704_c0), EC 5.4.2.2, 2.7.5.1
   Glucose-1-phosphate <=> D-glucose-6-phosphate  (cytosol)
   Genes: k141_175_2373_3698
   KEGG R08639; MetaNetX MNXR102548

2. D-Ribose 1,5-phosphomutase (rxn00778_c0), EC 5.4.2.2, 2.7.5.1
   Ribose 1-phosphate <=> ribose-5-phosphate  (cytosol)
   Genes: k141_175_2373_3698
   MetaNetX MNXR106810

3. alpha-D-Hexose 1-phosphate 1,6-phosphomutase (rxn02379_c0), EC 5.4.2.2, 2.7.5.1
   alpha-D-Hexose 1-phosphate <=> alpha-D-Hexose 6-phosphate  (cytosol)
   Genes: k141_175_2373_3698
   KEGG R03319; MetaNetX MNXR108091

4. alpha-D-glucose 1,6-phosphomutase (rxn12204_c0), EC 5.4.2.2, 2.7.5.1
   Glucose-1-phosphate <=> beta-D-Glucose 6-phosphate  (cytosol)
   Genes: k141_175_2373_3698

5. D-Ribose 1,5-phosphomutase (rxn15115_c0), EC 5.4.2.2, 2.7.5.1
   Ribose 1-phosphate <=> alpha-D-Ribose 5-phosphate  (cytosol)
   Genes: k141_175_2373_3698